A KEGG organism pathway
Organism: Campylobacter jejuni subsp. jejuni YH001 (Prokaryotes > Bacteria > Campylobacterota > Campylobacter)
The steps and any description are KEGG's general ones. This genome's genes are matched to them by orthology.

Reactions
Phenylpyruvate <=> L-Phenylalanine. L-Phenylalanine + 2-Oxoglutarate <=> Phenylpyruvate + L-Glutamate (R00694, EC 2.6.1.1, 2.6.1.9). Catalysed by aspartate aminotransferase: aspB (QZ67_00828); histidinol-phosphate aminotransferase: hisC (QZ67_00317).

This pathway is Phenylalanine metabolism - Campylobacter jejuni subsp. jejuni YH001.
KEGG pathway cjy00360
Class: Metabolism > Amino acid metabolism
